# Microbial metabolism in diverse environments - Nematolebias whitei (Rio pearlfish) (part 1 of 2)
KEGG pathway nwh01120
Organism: Nematolebias whitei (Rio pearlfish) (Eukaryotes > Animals > Fishes > other Teleostei)
Projected from a reference pathway through KEGG orthologs, so not all of it need apply to this organism.
Class: Pathway map

[Pentose phosphate pathway, oxidative phase, glucose-6P => ribulose-5P (module M00006, complete in this genome)]
1) beta-D-Glucose 6-phosphate <=> D-Glucono-1,5-lactone 6-phosphate. beta-D-Glucose 6-phosphate + NADP+ <=> D-Glucono-1,5-lactone 6-phosphate + NADPH + H+ (R02736, EC 1.1.1.363, 1.1.1.49). Catalysed by glucose-6-phosphate 1-dehydrogenase: g6pd (119416661), 119416923. Alternatively: beta-D-Glucose 6-phosphate + NAD+ <=> D-Glucono-1,5-lactone 6-phosphate + NADH + H+ (R10907, EC 1.1.1.363). Catalysed by glucose-6-phosphate 1-dehydrogenase: g6pd, 119416923.
2) D-Glucono-1,5-lactone 6-phosphate <=> 6-Phospho-D-gluconate. D-Glucono-1,5-lactone 6-phosphate + H2O <=> 6-Phospho-D-gluconate (R02035, EC 3.1.1.31). Catalysed by 6-phosphogluconolactonase: pgls (119421727).
3) 6-Phospho-D-gluconate <=> D-Ribulose 5-phosphate. 6-Phospho-D-gluconate + NADP+ <=> D-Ribulose 5-phosphate + CO2 + NADPH + H+ (R01528, EC 1.1.1.44). Catalysed by 6-phosphogluconate dehydrogenase: pgd (119417659). Alternatively: 6-Phospho-D-gluconate + NAD+ <=> D-Ribulose 5-phosphate + CO2 + NADH + H+ (R10221, EC 1.1.1.343). Catalysed by 6-phosphogluconate dehydrogenase: pgd.

[Pentose phosphate pathway (Pentose phosphate cycle) (module M00004, partly present)]
1) beta-D-Glucose 6-phosphate <=> D-Glucono-1,5-lactone 6-phosphate. Reaction R02736 (g6pd, 119416923), as in step 1 of module M00006. Alternatively: Reaction R10907 (g6pd, 119416923), as in step 1 of module M00006.
2) D-Glucono-1,5-lactone 6-phosphate <=> 6-Phospho-D-gluconate. Reaction R02035 (pgls), as in step 2 of module M00006.
3) 6-Phospho-D-gluconate <=> D-Ribulose 5-phosphate. Reaction R01528 (pgd), as in step 3 of module M00006. Alternatively: Reaction R10221 (pgd), as in step 3 of module M00006.
4) D-Ribulose 5-phosphate <=> D-Xylulose 5-phosphate (R01529, EC 5.1.3.1). Catalysed by ribulose-phosphate 3-epimerase: rpe (119419179).
5) From the product of step 3: D-Ribulose 5-phosphate <=> D-Ribose 5-phosphate. Reaction R01056. No gene is listed for this step.
6) D-Ribose 5-phosphate + D-Xylulose 5-phosphate <=> Sedoheptulose 7-phosphate + D-Glyceraldehyde 3-phosphate. Sedoheptulose 7-phosphate + D-Glyceraldehyde 3-phosphate <=> D-Ribose 5-phosphate + D-Xylulose 5-phosphate (R01641, EC 2.2.1.1). Catalysed by transketolase: tkta (119411901), 119417105, tktb (119417595).
7) Sedoheptulose 7-phosphate + D-Glyceraldehyde 3-phosphate <=> D-Erythrose 4-phosphate + D-Fructose 6-phosphate (R08575, EC 2.2.1.2). Catalysed by transaldolase: taldo1 (119424281).
8) D-Erythrose 4-phosphate + D-Xylulose 5-phosphate <=> D-Fructose 6-phosphate + D-Glyceraldehyde 3-phosphate. D-Fructose 6-phosphate + D-Glyceraldehyde 3-phosphate <=> D-Erythrose 4-phosphate + D-Xylulose 5-phosphate (R01067, EC 2.2.1.1). Catalysed by transketolase: tkta, 119417105, tktb.
9) D-Fructose 6-phosphate <=> alpha-D-Glucose 6-phosphate. alpha-D-Glucose 6-phosphate <=> D-Fructose 6-phosphate (R13199, EC 5.3.1.9). Catalysed by glucose-6-phosphate isomerase: 119416119, gpib (119430148).
10) alpha-D-Glucose 6-phosphate <=> beta-D-Glucose 6-phosphate (R02739, EC 5.3.1.9). Catalysed by glucose-6-phosphate isomerase: 119416119, gpib.

[Reductive pentose phosphate cycle (Calvin cycle) (module M00165, partly present)]
1) CO2 + D-Ribulose 1,5-bisphosphate <=> 3-Phospho-D-glycerate. Reaction R00024. No gene is listed for this step.
2) 3-Phospho-D-glycerate <=> 3-Phospho-D-glyceroyl phosphate. ATP + 3-Phospho-D-glycerate <=> ADP + 3-Phospho-D-glyceroyl phosphate (R01512, EC 2.7.2.3). Catalysed by phosphoglycerate kinase: pgk1 (119420446).
3) 3-Phospho-D-glyceroyl phosphate <=> D-Glyceraldehyde 3-phosphate. D-Glyceraldehyde 3-phosphate + Orthophosphate + NAD+ <=> 3-Phospho-D-glyceroyl phosphate + NADH + H+ (R01061, EC 1.2.1.12). Catalysed by glyceraldehyde 3-phosphate dehydrogenase (phosphorylating): gapdh (119409349), 119425393.
4) D-Glyceraldehyde 3-phosphate <=> Glycerone phosphate (R01015, EC 5.3.1.1). Catalysed by triosephosphate isomerase (TIM): tpi1b (119409356), 119426027.
5) D-Glyceraldehyde 3-phosphate + Glycerone phosphate <=> D-Fructose 1,6-bisphosphate. D-Fructose 1,6-bisphosphate <=> Glycerone phosphate + D-Glyceraldehyde 3-phosphate (R01068, EC 4.1.2.13). Catalysed by fructose-bisphosphate aldolase, class I: aldob (119408480), aldoca (119411317), aldocb (119420582), aldoab (119423596).
6) D-Fructose 1,6-bisphosphate <=> D-Fructose 6-phosphate. D-Fructose 1,6-bisphosphate + H2O <=> D-Fructose 6-phosphate + Orthophosphate (R00762, EC 3.1.3.11). Catalysed by fructose-1,6-bisphosphatase I: fbp2 (119413124), fbp1a (119413125), 119424748.
7) D-Fructose 6-phosphate + D-Glyceraldehyde 3-phosphate <=> D-Erythrose 4-phosphate + D-Xylulose 5-phosphate. Reaction R01067 (tkta, 119417105, tktb), as in step 8 of module M00004.
8) D-Erythrose 4-phosphate + Glycerone phosphate <=> Sedoheptulose 1,7-bisphosphate. Sedoheptulose 1,7-bisphosphate <=> Glycerone phosphate + D-Erythrose 4-phosphate (R01829, EC 4.1.2.13). Catalysed by fructose-bisphosphate aldolase, class I: aldob, aldoca, aldocb, aldoab.
9) From the product of step 7: D-Erythrose 4-phosphate + D-Fructose 6-phosphate <=> Sedoheptulose 7-phosphate + D-Glyceraldehyde 3-phosphate. Reaction R08575 (taldo1), as in step 7 of module M00004.
10) From the product of step 8: Sedoheptulose 1,7-bisphosphate <=> Sedoheptulose 7-phosphate. Reaction R01845. No gene is listed for this step.
11) Sedoheptulose 7-phosphate + D-Glyceraldehyde 3-phosphate <=> D-Ribose 5-phosphate + D-Xylulose 5-phosphate. Reaction R01641 (tkta, 119417105, tktb), as in step 6 of module M00004.
12) D-Ribose 5-phosphate <=> D-Ribulose 5-phosphate. Reaction R01056. No gene is listed for this step.
13) From the product of step 11: D-Xylulose 5-phosphate <=> D-Ribulose 5-phosphate. Reaction R01529 (rpe), as in step 4 of module M00004.
14) D-Ribulose 5-phosphate <=> D-Ribulose 1,5-bisphosphate. Reaction R01523. No gene is listed for this step.

[Further reactions]
- Acetyl-CoA <=> Malonyl-CoA. ATP + Acetyl-CoA + HCO3- <=> ADP + Orthophosphate + Malonyl-CoA (R00742, EC 6.4.1.2). Catalysed by acetyl-CoA carboxylase / biotin carboxylase 2: acacb (119413964); acetyl-CoA carboxylase / biotin carboxylase 1: acaca (119420641).
- 3-Hydroxypropionyl-CoA <=> Propenoyl-CoA. 3-Hydroxypropionyl-CoA <=> Propenoyl-CoA + H2O (R03045, EC 4.2.1.17). Catalysed by enoyl-CoA hydratase: echs1 (119412095); enoyl-CoA hydratase / 3-hydroxyacyl-CoA dehydrogenase / 3,2-trans-enoyl-CoA isomerase: ehhadh (119419099); enoyl-CoA hydratase / long-chain 3-hydroxyacyl-CoA dehydrogenase: hadhab (119427588).
- Propanoyl-CoA <=> (S)-Methylmalonyl-CoA. ATP + Propanoyl-CoA + HCO3- <=> ADP + Orthophosphate + (S)-Methylmalonyl-CoA (R01859, EC 6.4.1.3). Catalysed by propionyl-CoA carboxylase alpha subunit: pcca (119420785); propionyl-CoA carboxylase beta subunit: pccb (119427614).
- (S)-Methylmalonyl-CoA <=> (R)-Methylmalonyl-CoA. (R)-Methylmalonyl-CoA <=> (S)-Methylmalonyl-CoA (R02765, EC 5.1.99.1). Catalysed by methylmalonyl-CoA/ethylmalonyl-CoA epimerase: mcee (119422034).
- (R)-Methylmalonyl-CoA <=> Succinyl-CoA (R00833, EC 5.4.99.2). Catalysed by methylmalonyl-CoA mutase: mmut (119418073).
- Succinate <=> Fumarate. Quinone + Succinate <=> Hydroquinone + Fumarate (R02164, EC 1.3.5.1). Catalysed by succinate dehydrogenase (ubiquinone) flavoprotein subunit: sdha (119409524); succinate dehydrogenase (ubiquinone) iron-sulfur subunit: sdhb (119412494), 119417143; succinate dehydrogenase (ubiquinone) cytochrome b560 subunit: sdhc (119414796); succinate dehydrogenase (ubiquinone) membrane anchor subunit: 119411060.
- Fumarate <=> (S)-Malate. (S)-Malate <=> Fumarate + H2O (R01082, EC 4.2.1.2). Catalysed by fumarate hydratase, class II: fh (119430663).
- Crotonoyl-CoA <=> (S)-3-Hydroxybutanoyl-CoA. (S)-3-Hydroxybutanoyl-CoA <=> Crotonoyl-CoA + H2O (R03026, EC 4.2.1.17). Catalysed by enoyl-CoA hydratase: echs1; enoyl-CoA hydratase / 3-hydroxyacyl-CoA dehydrogenase / 3,2-trans-enoyl-CoA isomerase: ehhadh; enoyl-CoA hydratase / long-chain 3-hydroxyacyl-CoA dehydrogenase: hadhab.
- (S)-3-Hydroxybutanoyl-CoA <=> Acetoacetyl-CoA. (S)-3-Hydroxybutanoyl-CoA + NAD+ <=> Acetoacetyl-CoA + NADH + H+ (R01975, EC 1.1.1.35). Catalysed by 3-hydroxyacyl-CoA dehydrogenase: hadh (119422646); enoyl-CoA hydratase / 3-hydroxyacyl-CoA dehydrogenase / 3,2-trans-enoyl-CoA isomerase: ehhadh.
- Acetoacetyl-CoA <=> Acetyl-CoA. 2 Acetyl-CoA <=> CoA + Acetoacetyl-CoA (R00238, EC 2.3.1.9). Catalysed by acetyl-CoA C-acetyltransferase: acat2 (119418562), 119420341.
- Pyruvate <=> Oxaloacetate. ATP + Pyruvate + HCO3- <=> ADP + Orthophosphate + Oxaloacetate (R00344, EC 6.4.1.1). Catalysed by pyruvate carboxylase: 119409659.
- Oxaloacetate <=> (S)-Malate. (S)-Malate + NAD+ <=> Oxaloacetate + NADH + H+ (R00342, EC 1.1.1.37). Catalysed by malate dehydrogenase: 119414101, 119414112, 119422616; malate dehydrogenase: mdh2 (119410192).
- 2-Oxoglutarate <=> Isocitrate. Isocitrate + NADP+ <=> 2-Oxoglutarate + CO2 + NADPH + H+ (R00267, EC 1.1.1.42). Catalysed by isocitrate dehydrogenase: idh2 (119416290), idh1 (119419302), 119426243.
- Isocitrate <=> cis-Aconitate. Isocitrate <=> cis-Aconitate + H2O (R01900, EC 4.2.1.3). Catalysed by aconitate hydratase: aco1 (119407982), 119421529, 119424241.
- cis-Aconitate <=> Citrate. Citrate <=> cis-Aconitate + H2O (R01325, EC 4.2.1.3). Catalysed by aconitate hydratase: aco1, 119421529, 119424241.
- Citrate <=> Acetyl-CoA. ATP + Citrate + CoA <=> ADP + Orthophosphate + Acetyl-CoA + Oxaloacetate (R00352, EC 2.3.3.8). Catalysed by ATP citrate (pro-S)-lyase: aclya (119421901), aclyb (119424004).
- (2S)-Ethylmalonyl-CoA <=> (2R)-Ethylmalonyl-CoA (R09979, EC 5.1.99.1). Catalysed by methylmalonyl-CoA/ethylmalonyl-CoA epimerase: mcee.
- Oxaloacetate + Acetyl-CoA <=> Citrate. Citrate + CoA <=> Acetyl-CoA + H2O + Oxaloacetate (R00351, EC 2.3.3.1). Catalysed by citrate synthase: cs (119417469).
- Isocitrate <=> Oxalosuccinate. Isocitrate + NADP+ <=> Oxalosuccinate + NADPH + H+ (R01899, EC 1.1.1.42). Catalysed by isocitrate dehydrogenase: idh2, idh1, 119426243.
- Oxalosuccinate <=> 2-Oxoglutarate. Oxalosuccinate <=> 2-Oxoglutarate + CO2 (R00268, EC 1.1.1.42). Catalysed by isocitrate dehydrogenase: idh2, idh1, 119426243.
- 2-Oxoglutarate <=> L-Glutamate. L-Glutamate + NADP+ + H2O <=> 2-Oxoglutarate + Ammonia + NADPH + H+ (R00248, EC 1.4.1.3). Catalysed by glutamate dehydrogenase (NAD(P)+): 119413597, glud1b (119423741), 119425816.
- Glutaryl-CoA <=> Crotonoyl-CoA. Glutaryl-CoA + Electron-transferring flavoprotein <=> Crotonoyl-CoA + Reduced electron-transferring flavoprotein + CO2 (R02488, EC 1.3.8.6). Catalysed by glutaryl-CoA dehydrogenase: gcdhb (119422084).
- L-2-Aminoadipate <=> 2-Oxoadipate. L-2-Aminoadipate + 2-Oxoglutarate <=> 2-Oxoadipate + L-Glutamate (R01939, EC 2.6.1.39). Catalysed by kynurenine/2-aminoadipate aminotransferase: aadat (119415907).
- Glycine <=> L-Serine. 5,10-Methylenetetrahydrofolate + Glycine + H2O <=> Tetrahydrofolate + L-Serine (R00945, EC 2.1.2.1). Catalysed by glycine hydroxymethyltransferase: shmt2 (119412425), 119421092, 119422114.
- L-Serine <=> Hydroxypyruvate. L-Serine + Glyoxylate <=> Hydroxypyruvate + Glycine (R00588, EC 2.6.1.45). Catalysed by alanine-glyoxylate transaminase / serine-glyoxylate transaminase / serine-pyruvate transaminase: agxta (119408168), agxtb (119415090).
- Hydroxypyruvate <=> D-Glycerate. D-Glycerate + NAD+ <=> Hydroxypyruvate + NADH + H+ (R01388, EC 1.1.1.81). Catalysed by glyoxylate/hydroxypyruvate reductase: grhprb (119408157), grhpra (119408998).
- D-Glycerate <=> 2-Phospho-D-glycerate. D-Glycerate + ATP <=> 2-Phospho-D-glycerate + ADP (R08572, EC 2.7.1.165). Catalysed by glycerate 2-kinase: glyctk (119412385).
- 2-Phospho-D-glycerate <=> Phosphoenolpyruvate. 2-Phospho-D-glycerate <=> Phosphoenolpyruvate + H2O (R00658, EC 4.2.1.11). Catalysed by enolase 1/2/3: 119409341, eno3 (119410290), 119412462, eno1a (119417647), eno2 (119425392).
- 5-Carboxy-2-pentenoyl-CoA <=> (3S)-3-Hydroxyadipyl-CoA. 5-Carboxy-2-pentenoyl-CoA + H2O <=> (3S)-3-Hydroxyadipyl-CoA (R06942, EC 4.2.1.17). Catalysed by enoyl-CoA hydratase: echs1; enoyl-CoA hydratase / 3-hydroxyacyl-CoA dehydrogenase / 3,2-trans-enoyl-CoA isomerase: ehhadh; enoyl-CoA hydratase / long-chain 3-hydroxyacyl-CoA dehydrogenase: hadhab.
- (3S)-3-Hydroxyadipyl-CoA <=> 3-Oxoadipyl-CoA. (3S)-3-Hydroxyadipyl-CoA + NAD+ <=> 3-Oxoadipyl-CoA + NADH + H+ (R06941, EC 1.1.1.35). Catalysed by 3-hydroxyacyl-CoA dehydrogenase: hadh; enoyl-CoA hydratase / 3-hydroxyacyl-CoA dehydrogenase / 3,2-trans-enoyl-CoA isomerase: ehhadh.
- Oxaloacetate <=> L-Aspartate. L-Aspartate + 2-Oxoglutarate <=> Oxaloacetate + L-Glutamate (R00355, EC 2.6.1.1). Catalysed by aspartate aminotransferase, cytoplasmic: got1 (119412303), 119422605; aspartate aminotransferase, mitochondrial: 119422407.
- Pyruvate <=> L-Alanine. L-Alanine + 2-Oxoglutarate <=> Pyruvate + L-Glutamate (R00258, EC 2.6.1.2). Catalysed by alanine transaminase: 119407632, 119415053, gpt (119415176), 119420126, si:ch211-217a12.1 (119426561), 119430402.
- Acetate <=> Acetyl-CoA. ATP + Acetate + CoA <=> AMP + Diphosphate + Acetyl-CoA (R00235, EC 6.2.1.1). Catalysed by acetyl-CoA synthetase: acss2l (119415225), acss2 (119417423), 119418535, acss1 (119430744).
- Formate + Tetrahydrofolate <=> 10-Formyltetrahydrofolate. Tetrahydrofolate + Formate + ATP <=> ADP + Orthophosphate + 10-Formyltetrahydrofolate (R00943, EC 6.3.4.3). Catalysed by methylenetetrahydrofolate dehydrogenase (NADP+) / methenyltetrahydrofolate cyclohydrolase / formyltetrahydrofolate synthetase: mthfd1b (119427404).
- 10-Formyltetrahydrofolate <=> 5,10-Methenyltetrahydrofolate. 5,10-Methenyltetrahydrofolate + H2O <=> 10-Formyltetrahydrofolate + H+ (R01655, EC 3.5.4.9). Catalysed by methylenetetrahydrofolate dehydrogenase (NADP+) / methenyltetrahydrofolate cyclohydrolase / formyltetrahydrofolate synthetase: mthfd1b.
- 5,10-Methenyltetrahydrofolate <=> 5,10-Methylenetetrahydrofolate. 5,10-Methylenetetrahydrofolate + NADP+ <=> 5,10-Methenyltetrahydrofolate + NADPH (R01220, EC 1.5.1.5). Catalysed by methylenetetrahydrofolate dehydrogenase (NADP+) / methenyltetrahydrofolate cyclohydrolase / formyltetrahydrofolate synthetase: mthfd1b.
- (2R)-3-Sulfolactate <=> 3-Sulfopyruvate. (2R)-3-Sulfolactate + NAD+ <=> 3-Sulfopyruvate + NADH + H+ (R07136, EC 1.1.1.37). Catalysed by malate dehydrogenase: 119414101, 119414112, 119422616; malate dehydrogenase: mdh2.
- 3-Oxopropanoate <=> Acetyl-CoA. 3-Oxopropanoate + CoA + NAD+ <=> Acetyl-CoA + CO2 + NADH + H+ (R00705, EC 1.2.1.18, 1.2.1.27). Catalysed by malonate-semialdehyde dehydrogenase (acetylating) / methylmalonate-semialdehyde dehydrogenase: 119418090, aldh6a1 (119427721).
- 3-Oxopropanoate <=> Acetyl-CoA. 3-Oxopropanoate + CoA + NADP+ <=> Acetyl-CoA + CO2 + NADPH + H+ (R00706, EC 1.2.1.18). Catalysed by malonate-semialdehyde dehydrogenase (acetylating) / methylmalonate-semialdehyde dehydrogenase: 119418090, aldh6a1.
- Glycerone <=> Glycerone phosphate. ATP + Glycerone <=> ADP + Glycerone phosphate (R01011, EC 2.7.1.29). Catalysed by triose/dihydroxyacetone kinase / FAD-AMP lyase (cyclizing): tkfc (119417194).
- D-Fructose 6-phosphate <=> D-Fructose 1,6-bisphosphate. ATP + D-Fructose 6-phosphate <=> ADP + D-Fructose 1,6-bisphosphate (R00756, EC 2.7.1.11). Catalysed by 6-phosphofructokinase 1: pfkmb (119412568), 119415257, pfkma (119416994), pfkla (119419576).
- (S)-Malate <=> Pyruvate + CO2. (S)-Malate + NADP+ <=> Pyruvate + CO2 + NADPH + H+ (R00216, EC 1.1.1.40). Catalysed by malate dehydrogenase (oxaloacetate-decarboxylating)(NADP+): me1 (119410245), me3 (119419218).
- Sulfate <=> Adenylyl sulfate. ATP + Sulfate <=> Diphosphate + Adenylyl sulfate (R00529, EC 2.7.7.4). Catalysed by 3'-phosphoadenosine 5'-phosphosulfate synthase: 119412949, papss1 (119422644).
- Adenylyl sulfate <=> 3'-Phosphoadenylyl sulfate. ATP + Adenylyl sulfate <=> ADP + 3'-Phosphoadenylyl sulfate (R00509, EC 2.7.1.25). Catalysed by 3'-phosphoadenosine 5'-phosphosulfate synthase: 119412949, papss1.
- Acetaldehyde <=> Acetate. Acetaldehyde + NAD+ + H2O <=> Acetate + NADH + H+ (R00710, EC 1.2.1.3). Catalysed by aldehyde dehydrogenase (NAD+): 119409582, 119411031, aldh3a2b (119419963), aldh16a1 (119422063); aldehyde dehydrogenase family 9 member A1: aldh9a1b (119415014), 119430681; aldehyde dehydrogenase family 7 member A1: aldh7a1 (119430630).
- Acetaldehyde <=> Acetate. Acetaldehyde + NADP+ + H2O <=> Acetate + NADPH + H+ (R00711, EC 1.2.1.5). Catalysed by aldehyde dehydrogenase (NAD(P)+): aldh3b4 (119413388), aldh3b1 (119422040).
- Ethylene oxide <=> Ethylene glycol. Ethylene oxide + H2O <=> Ethylene glycol (R05842, EC 3.3.2.10). Catalysed by soluble epoxide hydrolase / lipid-phosphate phosphatase: ephx2 (119428662).
- Glycolate <=> Glyoxylate. Glycolate + NADP+ <=> Glyoxylate + NADPH + H+ (R00465, EC 1.1.1.79). Catalysed by glyoxylate/hydroxypyruvate reductase: grhprb, grhpra.
- Glycolate <=> Glyoxylate. Glycolate + Oxygen <=> Glyoxylate + Hydrogen peroxide (R00475, EC 1.1.3.15). Catalysed by (S)-2-hydroxy-acid oxidase: hao2 (119419428), hao1 (119421430).
- Succinate <=> Succinyl-CoA. ITP + Succinate + CoA <=> IDP + Orthophosphate + Succinyl-CoA (R00727, EC 6.2.1.4). Catalysed by succinyl-CoA synthetase alpha subunit: suclg1 (119408094); succinyl-CoA synthetase beta subunit: suclg2 (119411706), sucla2 (119419329).
- Fumarate + Acetoacetate <=> 4-Fumarylacetoacetate. Acetoacetate + Fumarate <=> 4-Fumarylacetoacetate + H2O (R01364, EC 3.7.1.2). Catalysed by fumarylacetoacetase: fah (119429794).
- Pyruvate <=> Phosphoenolpyruvate. ATP + Pyruvate <=> ADP + Phosphoenolpyruvate (R00200, EC 2.7.1.40). Catalysed by pyruvate kinase: 119409751, 119410065, 119416352, 119423517.
- Pyruvate <=> Acetyl-CoA. Pyruvate + CoA + NAD+ <=> Acetyl-CoA + CO2 + NADH + H+ (R00209, EC 1.2.1.104). Catalysed by pyruvate dehydrogenase E1 component subunit alpha: pdha1a (119420060), pdha1b (119426615); pyruvate dehydrogenase E1 component subunit beta: pdhb (119412701); dihydrolipoyl dehydrogenase: dldh (119415376); pyruvate dehydrogenase E2 component (dihydrolipoyllysine-residue acetyltransferase): dlat (119420587).
- Succinate semialdehyde <=> Succinate. Succinate semialdehyde + NAD+ + H2O <=> Succinate + NADH + H+ (R00713, EC 1.2.1.24). Catalysed by succinate-semialdehyde dehydrogenase: aldh5a1 (119409776).
- Oxaloacetate <=> Phosphoenolpyruvate. GTP + Oxaloacetate <=> GDP + Phosphoenolpyruvate + CO2 (R00431, EC 4.1.1.32). Catalysed by phosphoenolpyruvate carboxykinase (GTP): pck1 (119412717), pck2 (119426665).
- Oxaloacetate <=> Phosphoenolpyruvate. ITP + Oxaloacetate <=> IDP + Phosphoenolpyruvate + CO2 (R00726, EC 4.1.1.32). Catalysed by phosphoenolpyruvate carboxykinase (GTP): pck1, pck2.
- L-Glutamate <=> 2-Oxoglutarate. L-Glutamate + NAD+ + H2O <=> 2-Oxoglutarate + Ammonia + NADH + H+ (R00243, EC 1.4.1.3). Catalysed by glutamate dehydrogenase (NAD(P)+): 119413597, glud1b, 119425816.
